One subsystem of 676.375 (emmamglass/ProbioticsAndWomensHealth), a genome-scale metabolic model of Vibrio fluvialis: 20 reactions and 27 genes.
The model file names no subsystems; reactions are grouped by the subsystem or pathway that their identifiers have in BiGG, VMH, KEGG or MetaCyc, so a group may be only a fragment of its pathway.
Identifiers like vfl:AL536_14500 are KEGG genes, often of other species, which seem to stand in for this genome's matching genes.

1. 4-imidazolone-5-propanoate amidohydrolase, EC 3.5.2.7
   4-Imidazolone-5-propanoate + H2O -> N-Formimino-L-glutamate  (cytosol)
   Genes: vfl:AL536_14500

2. N-Formimino-L-glutamate iminohydrolase, EC 3.5.3.13
   N-Formimino-L-glutamate + H2O <-> N-Formyl-L-glutamate + NH3  (cytosol)
   Genes: mno:Mnod_1040

3. N-Formyl-L-glutamate amidohydrolase, EC 3.5.1.68
   N-Formyl-L-glutamate + H2O <-> L-Glutamate + Formate  (cytosol)
   Genes: com:CMT41_14265

4. 5-Amino-2-oxopentanoate:2-oxoglutarate aminotransferase, EC 2.6.1.9
   imidazole acetol-phosphate + L-Glutamate <-> L-histidinol-phosphate + 2-Oxoglutarate  (cytosol)
   Genes: vfl:AL536_12000 or vfl:AL536_07050

5. HISTIDPHOS-RXN, EC 3.1.3.15
   H2O + L-histidinol-phosphate -> Phosphate + L-Histidinol  (cytosol)
   Genes: tjr:TherJR_0639 or vfl:AL536_12005 or cpf:CPF_0801

6. Histidinol dehydrogenase, EC 1.1.1.23
   L-Histidinol + NAD <-> NADH + H+ + L-Histidinal  (cytosol)
   Genes: bcv:Bcav_2396 or vfl:AL536_11995

7. Histidinal dehydrogenase, EC 1.1.1.23
   L-Histidinal + H2O + NAD <-> NADH + 2 H+ + L-Histidine  (cytosol)
   Genes: bcv:Bcav_2396 or vfl:AL536_11995

8. L-Histidine Carboxy-Lyase (Histamine-Forming), EC 4.1.1.22, 4.1.1.28
   L-Histidine + H+ -> Histamine + CO2  (cytosol)
   Genes: lep:Lepto7376_0439

9. L-Histidine Ammonia-Lyase (Urocanate-Forming), EC 4.3.1.3
   L-Histidine -> Urocanate + NH3  (cytosol)
   Genes: vfl:AL536_14515 or vfl:AL536_11670

10. 4,5-Dihydro-4-oxo-5-imidazolepropanoate hydro-lyase, EC 4.2.1.49
   4-Imidazolone-5-propanoate <-> H2O + Urocanate  (cytosol)
   Genes: vfl:AL536_14510

11. S-adenosyl-L-methionine:L-histidine Nalpha-methyltransferase, EC 2.1.1.44
   3 S-Adenosyl-L-methionine + L-Histidine <-> Hercynine + 3 S-Adenosyl-homocysteine + 3 H+  (cytosol)
   Genes: alo:CRK56189

12. N-Formimino-L-glutamate formiminohydrolase, EC 3.5.3.8
   Formamide + L-Glutamate -> N-Formimino-L-glutamate + H2O  (cytosol)
   Genes: ppr:PBPRB1421 or vfl:AL536_14505

13. Imidazole acetaldehyde:NAD+ oxidoreductase, EC 1.2.1.3
   Imidazole acetaldehyde + H2O + NAD <-> 4-Imidazoleacetate + NADH + 2 H+  (cytosol)
   Genes: bxe:Bxe_A0172

14. Phosphoribosyladenosine Triphosphate:Pyrophosphate Phosphoribosyltransferase, EC 2.4.2.17
   ATP + PRPP -> PPi + H+ + Phosphoribosyl-ATP  (cytosol)
   Genes: vfl:AL536_11990

15. Phosphoribosyl-Atp Pyrophosphatase, EC 3.6.1.31
   Phosphoribosyl-ATP + H2O -> Phosphoribosyl-AMP + PPi + 2 H+  (cytosol)
   Genes: vfl:AL536_12025 or vff:VITFI_CDS0187 or psl:Psta_2019

16. 1-(5-phospho-D-ribosyl)-AMP 1,6-hydrolase, EC 3.5.4.19
   H2O + Phosphoribosyl-AMP <-> phosphoribosylformiminoaicar-phosphate  (cytosol)
   Genes: vfl:AL536_12025 or vff:VITFI_CDS0187 or psl:Psta_2019

17. 1-(5-Phosphoribosyl)-5-[(5-Phosphoribosylamino)Methylideneamino]Imidazole-4-Carboxamide Ketol-Isomerase, EC 5.3.1.16
   phosphoribosylformiminoaicar-phosphate <-> phosphoribulosylformimino-AICAR-phosphate  (cytosol)
   Genes: vfl:AL536_12015

18. GLUTAMIDOTRANS-RXN, EC 2.4.2.-, 4.1.3.-, 4.3.2.10
   L-Glutamine + phosphoribulosylformimino-AICAR-phosphate -> L-Glutamate + D-erythro-imidazol-glycerol-phosphate + AICAR + H+  (cytosol)
   Genes: vfl:AL536_12020 or rsy:RSUY_05230 or vfl:AL536_12010

19. D-erythro-1-(Imidazol-4-yl)glycerol 3-phosphate hydro-lyase, EC 4.2.1.19
   D-erythro-imidazol-glycerol-phosphate -> H2O + imidazole acetol-phosphate  (cytosol)
   Genes: vfl:AL536_12005

20. N-Methylhistamine:Oxygen Oxidoreductase (Deaminating) (Copper-Containing), EC 1.4.3.4
   3-Methylhistamine + H2O + O2 -> Methylimidazoleacetaldehyde + NH3 + H2O2  (cytosol)
   Genes: exm:U719_08310

Subsystem: Histidine metabolism